One subsystem of iCTH665 (maranasgroup/iCTH669), a genome-scale metabolic model of an organism or community that the file does not name: 12 reactions and 12 genes.
The model file names no subsystems; reactions are grouped by the subsystem or pathway that their identifiers have in BiGG, VMH, KEGG or MetaCyc, so a group may be only a fragment of its pathway.

- 3 Isopropylmalate c <=> 2 Isopropylmaleate c + H2O_c in the cytosol. 3-isopropylmalate dehydratase (EC 4.2.1.33), encoded by GenBank_3__isopropylmalate_dehydratase,_small_subunit_Clo1313_2883 or GenBank_3__isopropylmalate_dehydratase,_large_subunit_Clo1313_2884.
- 2 Isopropylmalate c <=> 2 Isopropylmaleate c + H2O_c in the cytosol. 2-isopropylmalate hydratase (EC 4.2.1.33), encoded by GenBank_3__isopropylmalate_dehydratase,_small_subunit_Clo1313_2883 or GenBank_3__isopropylmalate_dehydratase,_large_subunit_Clo1313_2884.
- 3 Methyl 2 oxobutanoate c + Acetyl CoA c + H2O_c => 2 Isopropylmalate c + CoA_c + H plus c in the cytosol. 2-isopropylmalate synthase (EC 2.3.3.13), encoded by GenBank_2__isopropylmalate_synthase/homocitrate_synthase_family_protein_Clo1313_0102 or GenBank_2__isopropylmalate_synthase_Clo1313_0857 or GenBank_pyruvate_carboxyltransferase_Clo1313_0708.
- H plus c + 2 Pyruvate_c => ALCTT_c + CO2_c in the cytosol. Acetolactate synthase (EC 2.2.1.6), encoded by GenBank_acetolactate_synthase,_large_subunit,_biosynthetic_type_Clo1313_0099 or GenBank_acetolactate_synthase,_small_subunit_Clo1313_0100 or GenBank_acetolactate_synthase,_large_subunit,_biosynthetic_type_Clo1313_0305.
- ALCTT_c + H plus c + NADPH_c => 2 3 Dihydroxy isovalerate c + NADP_c in the cytosol. Ketol-acid reductoisomerase (2,3-dihydroxy-3-methylbutanoate) (EC 1.1.1.86), encoded by GenBank_ketol__acid_reductoisomerase_Clo1313_0101.
- 2 3 Dihydroxy isovalerate c => 3 Methyl 2 oxobutanoate c + H2O_c in the cytosol. Dihydroxy-acid dehydratase (2,3-dihydroxy-3-methylbutanoate) (EC 4.2.1.9), encoded by GenBank_dihydroxy__acid_dehydratase_Clo1313_0304.
- 2 Oxoglutarate c + L Valine c <=> 3 Methyl 2 oxobutanoate c + L Glutamate c in the cytosol. Valine transaminase (EC 2.6.1.6, 2.6.1.42), encoded by GenBank_branched__chain_amino_acid_aminotransferase_Clo1313_1364.
- 4MOP_c + L Glutamate c => 2 Oxoglutarate c + L Leucine c in the cytosol. Leucine transaminase (EC 2.6.1.6, 2.6.1.42, 2.6.1.67), encoded by GenBank_branched__chain_amino_acid_aminotransferase_Clo1313_1364.
- 3MOP_c + L Glutamate c <=> 2 Oxoglutarate c + L Isoleucine c in the cytosol. Isoleucine transaminase (EC 2.6.1.42), encoded by GenBank_branched__chain_amino_acid_aminotransferase_Clo1313_1364.
- 3 Isopropylmalate c + NAD_c <=> 2 isopropyl 3 oxosuccinate c + H plus c + NADH_c in the cytosol. 3-isopropylmalate dehydrogenase (EC 1.1.1.85), encoded by GenBank_3__isopropylmalate_dehydrogenase_Clo1313_2882.
- 2 isopropyl 3 oxosuccinate c + H plus c => 4MOP_c + CO2_c in the cytosol. 2-Oxo-4-methyl-3-carboxypentanoate decarboxylation (EC 1.1.1.85), encoded by GenBank_3__isopropylmalate_dehydrogenase_Clo1313_2882.
- 2 3 Dihydroxy 3 methylvalerate c => 3MOP_c + H2O_c in the cytosol. Dihydroxy acid dehydratase  2 3 dihydroxy 3 methylpentanoate (EC 4.2.1.9), encoded by GenBank_dihydroxy__acid_dehydratase_Clo1313_0304.

Subsystem: Valine, leucine, and isoleucine metabolism